# Valine, leucine and isoleucine degradation - Pasteurella multocida subsp. multocida 3480
KEGG pathway pul00280
Organism: Pasteurella multocida subsp. multocida 3480 (Prokaryotes > Bacteria > other Gammaproteobacteria > Pasteurella)
Genes are placed on KEGG's reference pathway by orthology. The organism may not use every step.
Class: Metabolism > Amino acid metabolism

Reactions
* L-Leucine <=> 4-Methyl-2-oxopentanoate. L-Leucine + 2-Oxoglutarate <=> 4-Methyl-2-oxopentanoate + L-Glutamate (R01090, EC 2.6.1.42). Catalysed by branched-chain amino acid aminotransferase: NT08PM_0734.
* Enzyme N6-(dihydrolipoyl)lysine => Enzyme N6-(lipoyl)lysine. Enzyme N6-(dihydrolipoyl)lysine + NAD+ <=> Enzyme N6-(lipoyl)lysine + NADH + H+ (R07618, EC 1.8.1.4). Catalysed by dihydrolipoyl dehydrogenase: NT08PM_0365.
* L-Valine <=> 3-Methyl-2-oxobutanoic acid. L-Valine + 2-Oxoglutarate <=> 3-Methyl-2-oxobutanoic acid + L-Glutamate (R01214, EC 2.6.1.42). Catalysed by branched-chain amino acid aminotransferase: NT08PM_0734.
* L-Isoleucine <=> (S)-3-Methyl-2-oxopentanoic acid. L-Isoleucine + 2-Oxoglutarate <=> (S)-3-Methyl-2-oxopentanoic acid + L-Glutamate (R02199, EC 2.6.1.42). Catalysed by branched-chain amino acid aminotransferase: NT08PM_0734.
